One subsystem of AGORA2 Bifidobacterium breve MCC 1604, a genome-scale metabolic model of Bifidobacterium breve MCC 1604, version 2.01: 10 reactions and 18 genes.

- 2 ATP + L-glutamine + H2O + Bicarbonate -> 2 ADP + Carbamoyl phosphate + L-glutamate + 2 H+ + phosphate in the cytosol. Carbamoyl-Phosphate Synthase (Glutamine-Hydrolysing) (EC 6.3.5.5), encoded by BBM1604_RS06040 and BBM1604_RS06035.
- L-aspartate + Carbamoyl phosphate -> N-Carbamoyl-L-aspartate + H+ + phosphate in the cytosol. aspartate carbamoyltransferase (EC 2.1.3.2), encoded by BBM1604_RS01480 or BBM1604_RS01485.
- (S)-dihydroorotate + H2O <-> N-Carbamoyl-L-aspartate + H+ in the cytosol. Dihydroorotase (EC 3.5.2.3), encoded by BBM1604_RS01490.
- ATP + L-glutamine + H2O + UTP -> ADP + CTP + L-glutamate + 2 H+ + phosphate in the cytosol. CTP Synthase (Glutamine) (EC 6.3.4.2), encoded by BBM1604_RS08700.
- (S)-dihydroorotate + Ubiquinone-8 -> Orotate + Ubiquinol-8 in the cytosol. dihydoorotic acid dehydrogenase (quinone8) (EC 1.3.5.2), encoded by (BBM1604_RS01505 and BBM1604_RS01500) or (BBM1604_RS07545 or BBM1604_RS05340).
- Orotate + 5-Phospho-alpha-D-ribose 1-diphosphate -> Orotidine 5-phosphate + Diphosphate in the cytosol. Orotidine-5-phosphate pyrophosphate phosphoribosyltransferase (EC 2.4.2.10), encoded by BBM1604_RS01510.
- H+ + Orotidine 5-phosphate -> CO2 + UMP in the cytosol. Orotidine-5-Phosphate Decarboxylase (EC 4.1.1.23), encoded by BBM1604_RS01495 or BBM1604_RS06030.
- (S)-dihydroorotate + Menaquinone 8 -> Menaquinol 8 + Orotate in the cytosol. dihydroorotic acid (menaquinone-8) (EC 1.3.5.2), encoded by (BBM1604_RS01505 and BBM1604_RS01500) or (BBM1604_RS05340 or BBM1604_RS07545).
- ATP + Uridine -> ADP + H+ + UMP in the cytosol. Uridine Kinase (ATP:Uridine) (EC 2.7.1.213, 2.7.1.48), no gene assigned.
- alpha-D-Ribose 5-phosphate + uracil <-> H2O + Pseudouridine 5-phosphate in the cytosol. yUMP synthetase (EC 4.2.1.70), encoded by (BBM1604_RS00445 and BBM1604_RS00400) or (BBM1604_RS05520 and BBM1604_RS01755 and unknown genes and BBM1604_RS08445 and unknown gene).

Genes: BBM1604_RS01480, BBM1604_RS01485, BBM1604_RS06040, BBM1604_RS06035, BBM1604_RS08700, BBM1604_RS01505, BBM1604_RS01500, BBM1604_RS07545, BBM1604_RS05340, BBM1604_RS01490, BBM1604_RS01495, BBM1604_RS06030, BBM1604_RS01510, BBM1604_RS00445, BBM1604_RS00400, BBM1604_RS05520, BBM1604_RS01755, BBM1604_RS08445

Subsystem: Pyrimidine synthesis